One subsystem of SRR9205690.asm1 (Gibbons-Lab/2021_microbiome_course_data), a genome-scale metabolic model of an organism or community that the file does not name: 17 reactions and 12 genes.
The model file names no subsystems; reactions are grouped by the subsystem or pathway that their identifiers have in BiGG, VMH, KEGG or MetaCyc, so a group may be only a fragment of its pathway.

- Acetaldehyde + Acetyl-CoA + H+ + NADH ⇌ S-acetoin + CoA + NAD+ in the cytosol. AAAN, encoded by k141_4_1.
- Butanol + NADP+ → Butanal + H+ + NADPH in the cytosol. Alcohol dehydrogenase (butanol) NADP depnedent (EC 1.1.1.-, 1.1.1.1, 1.1.1.188, 1.1.1.2, 1.1.1.21), encoded by k141_66_23.
- Butanal + H+ + NADH ⇌ 1-Butanol + NAD+ in the cytosol. Butanol synthase (EC 1.1.1.-), encoded by k141_35_87 or k141_53_117 or k141_53_238 or k141_66_23.
- Butanal + H+ + NADPH → 1-Butanol + NADP+ in the cytosol. Butanol synthase (NADPH) (EC 1.1.1.-, 1.1.1.1, 1.1.1.188, 1.1.1.2, 1.1.1.21), encoded by k141_35_87 or k141_66_23.
- (R)-3-Hydroxybutanoate + NAD+ ⇌ Acetoacetate + H+ + NADH in the cytosol. 3-HYDROXYBUTYRATE-DEHYDROGENASE-RXN (EC 1.1.1.30), encoded by k141_53_238 or k141_72_165.
- ATP + Butyrate (n-C4:0) ⇌ ADP + Butanoyl phosphate in the cytosol. Butyrate kinase (EC 2.7.2.7), encoded by k141_15_59.
- Butanoyl-CoA + Phosphate ⇌ Butanoyl phosphate + CoA in the cytosol. Phosphate butyryltransferase (EC 2.3.1.19), encoded by k141_15_60.
- CO2 + H2O ⇌ H+ + Bicarbonate in the cytosol. HCO3 equilibration reaction (EC 4.2.1.1), encoded by k141_68_62 (can also be spontaneous).
- 2 H+ + NADH + Succinic semialdehyde ⇌ 4-hydroxybutyrate + NAD+ in the cytosol. SSAH, no gene assigned.
- Acetyl-CoA + 4-hydroxybutyrate → 4-Hydroxybutanoyl-CoA + Acetate + H+ in the cytosol. A4HBCT, encoded by k141_34_4.
- 4-Hydroxybutanoyl-CoA → H2O + Vinylacetyl-CoA in the cytosol. 4-hydroxybutanoyl-CoA dehydratase, no gene assigned.
- Crotonoyl-CoA + H+ + NADPH → Butanoyl-CoA + NADP+ in the cytosol. T2ECR, encoded by k141_53_154.
- Butanoyl-CoA + H+ + NADPH → Butanal + CoA + NADP+ in the cytosol. BNOCA, encoded by k141_35_87 or k141_66_23.
- Butanoyl-CoA + H+ + NADH → Butanal + CoA + NAD+ in the cytosol. Butyryl-coA reductase (NADH) (EC 1.2.1.10, 1.2.1.57, 1.2.1.87), encoded by k141_35_87 or k141_66_23.
- R Acetoin + NAD+ → Diacetyl + H+ + NADH in the cytosol. Acetoin dehydrogenase (EC 1.1.1.303), no gene assigned.
- Diacetyl + NADH + H+ → R Acetoin + NAD+ in the cytosol. ACTD_1, encoded by k141_48_57.
- Diacetyl + NADH + H+ → S-acetoin + NAD+ in the cytosol. SAOR, encoded by k141_48_57.

Subsystem: Butanoate metabolism